One subsystem of Lactobacillus plantarum strain LPL-1 (Tjmoutinho/Lactobacillus), a genome-scale metabolic model of Lactiplantibacillus plantarum: 3 reactions and 4 genes.
The model file names no subsystems; reactions are grouped by the subsystem or pathway that their identifiers have in BiGG, VMH, KEGG or MetaCyc, so a group may be only a fragment of its pathway.

reaction | equation | compartment | EC | gene rule | PMID
2-phenylacetamide amidohydrolase | H2O + H+ + 2-Phenylacetamide <-> NH3 + PACT | cytosol | 3.5.1.4 | 1590_._482_._peg_._2738 | -
acetaldehyde:NAD+ oxidoreductase (CoA-acetylating) | NAD + CoA + Acetaldehyde <-> NADH + Acetyl-CoA + H+ | cytosol | 1.2.1.10 | 1590_._482_._peg_._2821 or 1590_._482_._peg_._3133 | -
L-Phenylalanine:2-oxoglutarate aminotransferase | 2-Oxoglutarate + L-Phenylalanine <-> L-Glutamate + Phenylpyruvate | cytosol | 2.6.1.1, 2.6.1.5, 2.6.1.57 | 1590_._482_._peg_._884 | -

Subsystem: Phenylalanine metabolism